Glyoxylate and dicarboxylate metabolism in an organism or community that the file does not name
Subsystem of SRR9220737.asm1 (Gibbons-Lab/2021_microbiome_course_data), a genome-scale metabolic model of an organism or community that the file does not name. It holds 5 reactions and 3 genes.
The model file names no subsystems; reactions are grouped by the subsystem or pathway that their identifiers have in BiGG, VMH, KEGG or MetaCyc, so a group may be only a fragment of its pathway.

reaction | equation | compartment | EC | gene rule | PMID
DDPGA: 2-dehydro-3-deoxy-phosphogluconate aldolase | 4 Hydroxy 2 oxoglutarate <-> Glyoxylate + Pyruvate | cytosol | 4.1.3.16, 4.1.3.42 | - | -
GLXO1: Glyoxylate oxidase | Glyoxylate + H2O + NAD+ -> 2 H+ + NADH + Oxalate | cytosol | - | k141_30_33 | -
SPT_syn: Serine-glyoxilate aminotransferase | Glyoxylate + L-Serine <-> Glycine + Hydroxypyruvate | cytosol | 2.6.1.45 | - | -
GLYCTO1: Glycolate oxidase | Glycolate + O2 -> Glyoxylate + Hydrogen peroxide | cytosol | 1.1.3.15 | - | -
HBCHLR: (3R)-3-Hydroxybutanoyl-CoA hydro-lyase | (R)-3-Hydroxybutyryl-CoA <-> Crotonoyl-CoA + H2O | cytosol | 4.2.1.55 | k141_22_276 or k141_22_277 | -